Cardiolipin Biosynthesis CL(i-14:0/21:0/i-22:0/23:0) (SMP0253165, PW254933)

Organism: Homo sapiens
Category: Metabolite Pathway / Metabolic

Description:
Cardiolipin (CL) is an important component of the inner mitochondrial membrane where it constitutes about 20% of the total lipid composition. It is essential for the optimal function of numerous enzymes that are involved in mitochondrial energy metabolism (Wikipedia). Cardiolipin biosynthesis occurs mainly in the mitochondria, but there also exists an alternative synthesis route for CDP-diacylglycerol that takes place in the endoplasmic reticulum. This second route may supplement this pathway. All membrane-localized enzymes are coloured dark green in the image. First, dihydroxyacetone phosphate (or glycerone phosphate) from glycolysis is used by the cytosolic enzyme glycerol-3-phosphate dehydrogenase [NAD(+)] to synthesize sn-glycerol 3-phosphate. Second, the mitochondrial outer membrane enzyme glycerol-3-phosphate acyltransferase esterifies an acyl-group to the sn-1 position of sn-glycerol 3-phosphate to form 1-acyl-sn-glycerol 3-phosphate (lysophosphatidic acid or LPA). Third, the enzyme 1-acyl-sn-glycerol-3-phosphate acyltransferase converts LPA into phosphatidic acid (PA or 1,2-diacyl-sn-glycerol 3-phosphate) by esterifying an acyl-group to the sn-2 position of the glycerol backbone. PA is then transferred to the inner mitochondrial membrane to continue cardiolipin synthesis. Fourth, magnesium-dependent phosphatidate cytidylyltransferase catalyzes the conversion of PA into CDP-diacylglycerol. Fifth, CDP-diacylglycerol--glycerol-3-phosphate 3-phosphatidyltransferase synthesizes phosphatidylglycerophosphate (PGP). Sixth, phosphatidylglycerophosphatase and protein-tyrosine phosphatase dephosphorylates PGP to form phosphatidylglycerol (PG). Last, cardiolipin synthase catalyzes the synthesis of cardiolipin by transferring a phosphatidyl group from a second CDP-diacylglycerol to PG. It requires a divalent metal cation cofactor.

Proteins:
Glycerol-3-phosphate dehydrogenase [NAD(+)], cytoplasmic (GPD1, P21695); 1-Acyl-sn-glycerol-3-phosphate acyltransferase epsilon (AGPAT5, Q9NUQ2); Phosphatidate cytidylyltransferase 2 (CDS2, O95674); CDP-diacylglycerol--glycerol-3-phosphate 3-phosphatidyltransferase, mitochondrial (PGS1, Q32NB8); Phosphatidylglycerophosphatase and protein-tyrosine phosphatase 1 (PTPMT1, Q8WUK0); Cardiolipin synthase (CRLS1, Q9UJA2); Glycerol-3-phosphate acyltransferase

Genes in the diagram:
GPAM

Metabolites:
Coenzyme A; Cytidine monophosphate; Cytidine triphosphate; Dihydroxyacetone phosphate; Glycerol 3-phosphate; Heneicosanoyl-CoA; Hydrogen Ion; Isotetradecanoyl-CoA; LysoPA(i-14:0/0:0); NAD; NADH; PG(16:0/16:0); Phosphate; Pyrophosphate; Water

Reactions among these elements:
1. Dihydroxyacetone phosphate + NADH => Glycerol 3-phosphate + NAD; catalysed by Glycerol-3-phosphate dehydrogenase [NAD(+)], cytoplasmic (GPD1)
2. Isotetradecanoyl-CoA + Glycerol 3-phosphate => Coenzyme A + LysoPA(i-14:0/0:0); catalysed by Glycerol-3-phosphate acyltransferase (GPAM)

References:
PMID 16678169, PMID 21173190, PMID 22409430, PMID 18238778, PMID 16460752, PMID 24549054, PMID 7772607, PMID 14702039, PMID 17974005